One subsystem of GCA_000024945.1 (dienerlab/2026_strain_course), a genome-scale metabolic model of an organism or community that the file does not name: 24 reactions and 7 genes.

reaction | equation | compartment | EC | gene rule | PMID
ATP phosphohydrolase (protein-secreting) | H2O + ATP → Phosphate + H+ + ADP | cytosol | 7.1.2.2 | CP001820_1_1536 | -
ATP:2'-deoxy-5-hydroxymethylcytidine-5'-diphosphate phosphotransferase | ATP + 2'-Deoxy-5-hydroxymethylcytidine-5'-diphosphate ⇌ ADP + 2'-Deoxy-5-hydroxymethylcytidine-5'-triphosphate | cytosol | 2.7.4.6 | - | -
ATP:UDP phosphotransferase | ATP + UDP ⇌ ADP + UTP | cytosol | 2.7.4.6 | - | -
ATP:GDP phosphotransferase | ATP + GDP ⇌ ADP + GTP | cytosol | 2.7.4.6 | - | -
ATP:nucleoside-diphosphate phosphotransferase | ATP + NDP ⇌ ADP + NTP | cytosol | 2.7.4.6 | - | -
ATP:CDP phosphotransferase | ATP + CDP ⇌ ADP + CTP | cytosol | 2.7.4.6 | - | -
ATP:IDP phosphotransferase | ATP + IDP ⇌ ADP + ITP | cytosol | 2.7.4.6 | - | -
ATP:(d)GMP phosphotransferase | H+ + ATP + dGMP ⇌ ADP + dGDP | cytosol | 2.7.4.8 | CP001820_1_842 | -
ATP:dGDP phosphotransferase | ATP + dGDP ⇌ ADP + dGTP | cytosol | 2.7.4.6 | - | -
ATP:dTDP phosphotransferase | ATP + dTDP ⇌ ADP + TTP | cytosol | 2.7.4.6 | - | -
ATP:dIDP phosphotransferase | ATP + dIDP ⇌ ADP + dITP | cytosol | 2.7.4.6 | - | -
dCMP deaminase (CMP) | H2O + H+ + CMP → NH3 + UMP | cytosol | 3.5.4.12 | CP001820_1_964 | -
ATP:dADP phosphotransferase | ATP + dADP ⇌ ADP + dATP | cytosol | 2.7.4.6 | - | -
dCMP aminohydrolase | H2O + H+ + dCMP → NH3 + dUMP | cytosol | 3.5.4.12 | CP001820_1_964 | -
5,10-Methylenetetrahydrofolate:dUMP C-methyltransferase | 5-10-Methylenetetrahydrofolate + dUMP → Dihydrofolate + dTMP | cytosol | 2.1.1.45 | CP001820_1_1387 | -
TMDSf | 5-10-Methylenetetrahydrofolate + dUMP + FMNH2 ⇌ H+ + FMN + Tetrahydrofolate + dTMP | cytosol | 2.1.1.45 | CP001820_1_1387 | -
dCDP nucleotidohydrolase | H2O + dCDP → Phosphate + 2 H+ + dCMP | cytosol | 3.6.1.9, 3.6.1.12, 3.6.1.65 | CP001820_1_1362 | -
ATP:dCDP phosphotransferase | ATP + dCDP ⇌ ADP + dCTP | cytosol | 2.7.4.6 | - | -
ATP:dUDP phosphotransferase | ATP + dUDP ⇌ ADP + dUTP | cytosol | 2.7.4.6 | - | -
2'-Deoxyadenosine 5'-diphosphate:oxidized-thioredoxin 2'-oxidoreductase | ADP + trdrd → H2O + dADP + trdox | cytosol | 1.17.4.1 | CP001820_1_1607 and CP001820_1_1608 | -
2'-Deoxyribonucleoside diphosphate:oxidized-thioredoxin 2'-oxidoreductase | H2O + trdox + 2'-Deoxyribonucleoside diphosphate ⇌ trdrd + Ribonucleoside diphosphate | cytosol | 1.17.4.1 | CP001820_1_1607 and CP001820_1_1608 | -
2'-Deoxyguanosine 5'-diphosphate:oxidized-thioredoxin 2'-oxidoreductase | GDP + trdrd → H2O + dGDP + trdox | cytosol | 1.17.4.1 | CP001820_1_1607 and CP001820_1_1608 | -
2'-Deoxyuridine 5'-diphosphate:oxidized-thioredoxin 2'-oxidoreductase | UDP + trdrd → H2O + dUDP + trdox | cytosol | 1.17.4.1 | CP001820_1_1607 and CP001820_1_1608 | -
2'-Deoxycytidine diphosphate:oxidized-thioredoxin 2'-oxidoreductase | CDP + trdrd → H2O + dCDP + trdox | cytosol | 1.17.4.1 | CP001820_1_1607 and CP001820_1_1608 | -

Genes: CP001820_1_1536, CP001820_1_964, CP001820_1_1362, CP001820_1_842, CP001820_1_1387, CP001820_1_1607, CP001820_1_1608

Subsystem: pyrimidine deoxyribonucleotides biosynthesis from CTP